Pyrimidine metabolism in an organism or community that the file does not name
Subsystem of Model Exported from COBRA Toolbox (mfondi/CDKL5_recombinant_production), a genome-scale metabolic model of an organism or community that the file does not name. It holds 50 reactions and 40 genes.
The model file names no subsystems; reactions are grouped by the subsystem or pathway that their identifiers have in BiGG, VMH, KEGG or MetaCyc, so a group may be only a fragment of its pathway.

1. ATP:CMP phosphotransferase (rxn00364), EC 2.7.4.14, 2.7.4.25
   ATP + CMP -> ADP + CDP  (cytosol)
   Genes: COBRAProtein72 [PSHA_RS07010]

2. 2'-Deoxycytidine diphosphate:oxidized-thioredoxin 2'-oxidoreductase (rxn06076), EC 1.17.4.1
   H2O + dCDP + trdox <-> CDP + trdrd  (cytosol)
   Genes: COBRAProtein224 [PSHA_RS06975] and COBRAProtein225 [PSHA_RS06980]

3. ATP:nucleoside-diphosphate phosphatransferase (rxn00409), EC 2.7.4.6
   ATP + CDP <-> ADP + CTP  (cytosol)
   Genes: COBRAProtein75 [PSHA_RS15550]

4. UTP:ammonia ligase(ADP-forming) (rxn00410), EC 6.3.4.2
   ATP + NH3 + UTP <-> ADP + Phosphate + CTP + 2 H+  (cytosol)
   Genes: COBRAProtein523 [PSHA_RS03620]

5. CTP aminohydrolase (rxn00407), EC 3.5.4.13
   H2O + CTP + H+ -> NH3 + UTP  (cytosol)
   Genes: COBRAProtein246 [PSHA_RS06495]

6. UTP:cytidine 5'-phosphotransferase (rxn00368), EC 2.7.1.48
   UTP + Cytidine <-> UDP + CMP  (cytosol)
   Genes: COBRAProtein82 [PSHA_RS15255]

7. UTP:ammonia ligase(ADP-forming) (rxn00412), EC 6.3.4.2
   H2O + ATP + L-Glutamine + UTP -> ADP + Phosphate + L-Glutamate + CTP + 2 H+  (cytosol)
   Genes: COBRAProtein523 [PSHA_RS03620]

8. Uridine triphosphate pyrophosphohydrolase (rxn00463), EC 3.6.1.8
   H2O + UTP -> PPi + UMP  (cytosol)
   Genes: COBRAProtein694 [PSHA_RS03615]

9. Uridine 5'-monophosphate phosphohydrolase (rxn00708), EC 3.1.3.5
   H2O + UMP -> Phosphate + H+ + Uridine  (cytosol)
   Genes: COBRAProtein50 [PSHA_RS16500] or COBRAProtein51 [PSHA_RS10695]

10. ITP:uridine 5'-phosphotransferase (rxn00715), EC 2.7.1.48
   ITP + Uridine <-> IDP + UMP  (cytosol)
   Genes: COBRAProtein82 [PSHA_RS15255]

11. ITP:cytidine 5'-phosphotransferase (rxn00707), EC 2.7.1.48
   ITP + Cytidine <-> CMP + IDP  (cytosol)
   Genes: COBRAProtein72 [PSHA_RS07010]

12. ATP:nucleoside-phosphate phosphotransferase (rxn00119), EC 2.7.4.4
   ATP + UMP <-> ADP + UDP  (cytosol)
   Genes: COBRAProtein468 [PSHA_RS10050]

13. ATP:uridine 5'-phosphotransferase (rxn00709), EC 2.7.1.48
   ATP + Uridine <-> ADP + UMP  (cytosol)
   Genes: COBRAProtein82 [PSHA_RS15255]

14. UMP:pyrophosphate phosphoribosyltransferase (rxn00711), EC 2.4.2.9
   PPi + UMP <-> Uracil + PRPP  (cytosol)
   Genes: COBRAProtein547 [PSHA_RS16670]

15. Uridine:orthophosphate ribosyltransferase (rxn01366), EC 2.4.2.3
   Phosphate + H+ + Uridine <-> Uracil + Ribose 1-phosphate  (cytosol)
   Genes: COBRAProtein453 [PSHA_RS16365]

16. Uracil hydro-lyase (adding D-ribose 5-phosphate) (rxn00776), EC 4.2.1.70
   Uracil + ribose-5-phosphate <-> H2O + Pseudouridine 5'-phosphate  (cytosol)
   Genes: (COBRAProtein578 [PSHA_RS06595] and COBRAProtein579 [PSHA_RS08280] and COBRAProtein580 [PSHA_RS08900] and COBRAProtein581 [PSHA_RS04880] and COBRAProtein582 [PSHA_RS12930] and COBRAProtein583 [PSHA_RS06105] and COBRAProtein584 [PSHA_RS02265] and COBRAProtein585 [PSHA_RS10275] and COBRAProtein586 [PSHA_RS05950] and COBRAProtein587 [PSHA_RS08120] and COBRAProtein588 [PSHA_RS04555]) or (COBRAProtein578 [PSHA_RS06595] and COBRAProtein579 [PSHA_RS08280] and COBRAProtein580 [PSHA_RS08900] and COBRAProtein582 [PSHA_RS12930] and COBRAProtein583 [PSHA_RS06105] and COBRAProtein584 [PSHA_RS02265] and COBRAProtein588 [PSHA_RS04555])

17. deoxyuridine:orthophosphate 2-deoxy-D-ribosyltransferase (rxn01799), EC 2.4.2.1
   Phosphate + H+ + Deoxyuridine <-> Uracil + deoxyribose-1-phosphate  (cytosol)
   Genes: COBRAProtein70 [PSHA_RS15265]

18. Orotidine-5'-phosphate:pyrophosphate phosphoribosyltransferase (rxn01362), EC 2.4.2.10
   PPi + Orotidylic acid <-> PRPP + Orotate  (cytosol)
   Genes: COBRAProtein542 [PSHA_RS13690]

19. GTP:uridine 5'-phosphotransferase (rxn00713), EC 2.7.1.48
   GTP + Uridine <-> GDP + UMP  (cytosol)
   Genes: COBRAProtein82 [PSHA_RS15255]

20. dTTP:uridine 5'-phosphotransferase (rxn01516), EC 2.7.1.48
   Uridine + TTP <-> UMP + dTDP  (cytosol)
   Genes: COBRAProtein672 [GapFill]

21. ATP:nucleoside-diphosphate phosphatransferase (rxn01512), EC 2.7.4.6
   ATP + dTDP <-> ADP + TTP  (cytosol)
   Genes: COBRAProtein75 [PSHA_RS15550]

22. TRDR (rxn05289), EC 1.8.1.9
   NADPH + H+ + trdox <-> NADP + trdrd  (cytosol)
   Genes: COBRAProtein513 [PSHA_RS08435]

23. 2'-Deoxyuridine 5'-diphosphate:oxidized-thioredoxin (rxn06075), EC 1.17.4.1
   H2O + dUDP + trdox <-> UDP + trdrd  (cytosol)
   Genes: COBRAProtein224 [PSHA_RS06975] and COBRAProtein225 [PSHA_RS06980]

24. 2'-Deoxycytidine 5'-monophosphate phosphohydrolase (rxn01218), EC 3.1.3.5
   H2O + dCMP -> Phosphate + H+ + Deoxycytidine  (cytosol)
   Genes: COBRAProtein50 [PSHA_RS16500] or COBRAProtein51 [PSHA_RS10695]

25. Deoxycytidine aminohydrolase (rxn01800), EC 3.5.4.5
   H2O + H+ + Deoxycytidine <-> NH3 + Deoxyuridine  (cytosol)
   Genes: COBRAProtein172 [PSHA_RS16360]

26. ATP:deoxyuridine 5'-phosphotransferase (rxn01518), EC 2.7.1.21
   ATP + Deoxyuridine -> ADP + dUMP  (cytosol)
   Genes: COBRAProtein302 [PSHA_RS16265]

27. 5,10-Methylenetetrahydrofolate:dUMP C-methyltransferase (rxn01520), EC 2.1.1.45
   5-10-Methylenetetrahydrofolate + dUMP <-> dTMP + Dihydrofolate  (cytosol)
   Genes: COBRAProtein141 [PSHA_RS03655]

28. ATP:dTMP phosphotransferase (rxn01513), EC 2.7.4.9
   ATP + dTMP -> ADP + dTDP  (cytosol)
   Genes: COBRAProtein52 [PSHA_RS08840]

29. ATP:thymidine 5'-phosphotransferase (rxn01143), EC 2.7.1.21
   ATP + Thymidine <-> ADP + dTMP  (cytosol)
   Genes: COBRAProtein302 [PSHA_RS16265]

30. Thymidylate 5'-phosphohydrolase (rxn01145), EC 3.1.3.5
   H2O + dTMP -> Phosphate + H+ + Thymidine  (cytosol)
   Genes: COBRAProtein50 [PSHA_RS16500] or COBRAProtein51 [PSHA_RS10695]

31. 5'-nucleotidase (dUMP) (rxn01521), EC 3.1.3.5
   H2O + dUMP -> Phosphate + H+ + Deoxyuridine  (cytosol)
   Genes: COBRAProtein371 [PSHA_RS03360] or COBRAProtein50 [PSHA_RS16500] or COBRAProtein51 [PSHA_RS10695]

32. ATP:dTMP phosphotransferase (rxn01517), EC 2.7.4.4
   ATP + dUMP <-> ADP + dUDP  (cytosol)
   Genes: COBRAProtein468 [PSHA_RS10050]

33. ATP:nucleoside-diphosphate phosphatransferase (rxn01678), EC 2.7.4.6
   ATP + dUDP -> ADP + dUTP  (cytosol)
   Genes: COBRAProtein75 [PSHA_RS15550]

34. dUTP nucleotidohydrolase (rxn01519), EC 3.6.1.19
   H2O + dUTP -> PPi + dUMP  (cytosol)
   Genes: COBRAProtein672 [GapFill]

35. (S)-Dihydroorotate amidohydrolase (rxn01465), EC 3.5.2.3
   H2O + S-Dihydroorotate <-> H+ + N-Carbamoyl-L-aspartate  (cytosol)
   Genes: COBRAProtein159 [PSHA_RS05855]

36. UDPglucose pyrophosphohydrolase (rxn00212), EC 3.6.1.8
   H2O + UDP-glucose -> Glucose-1-phosphate + UMP  (cytosol)
   Genes: COBRAProtein50 [PSHA_RS16500]

37. Orotidine-5'-phosphate carboxy-lyase (rxn00710), EC 4.1.1.23
   H+ + Orotidylic acid -> CO2 + UMP  (cytosol)
   Genes: COBRAProtein329 [PSHA_RS07035]

38. ATP:nucleoside-diphosphate phosphatransferase (rxn00117), EC 2.7.4.6
   ATP + UDP -> ADP + UTP  (cytosol)
   Genes: COBRAProtein75 [PSHA_RS15550]

39. Carbon-dioxide:L-glutamine amido-ligase (ADP-forming, (rxn00414), EC 6.3.5.5
   H2O + 2 ATP + L-Glutamine + H2CO3 -> 2 ADP + Phosphate + L-Glutamate + H+ + Carbamoylphosphate  (cytosol)
   Genes: COBRAProtein375 [PSHA_RS06060] and COBRAProtein376 [PSHA_RS06065]

40. Carbamoyl-phosphate:L-aspartate carbamoyltransferase (rxn01018), EC 2.1.3.2
   L-Aspartate + Carbamoylphosphate -> Phosphate + 2 H+ + N-Carbamoyl-L-aspartate  (cytosol)
   Genes: COBRAProtein287 [PSHA_RS11120]

41. P1,P4-Bis(5'-nucleosyl)-tetraphosphate nucleotidohydrolase (rxn00714), EC 3.6.1.17
   H2O + UppppU -> UTP + UMP  (cytosol)
   Genes: COBRAProtein436 [PSHA_RS14330]

42. ATP:CMP phosphotransferase (rxn01219), EC 2.7.4.14, 2.7.4.25
   ATP + dCMP <-> ADP + dCDP  (cytosol)
   Genes: COBRAProtein72 [PSHA_RS07010]

43. ATP:nucleoside-diphosphate phosphatransferase (rxn01673), EC 2.7.4.6
   ATP + dCDP <-> ADP + dCTP  (cytosol)
   Genes: COBRAProtein75 [PSHA_RS15550]

44. dCTP aminohydrolase (rxn01672), EC 3.5.4.13
   H2O + H+ + dCTP -> NH3 + dUTP  (cytosol)
   Genes: COBRAProtein246 [PSHA_RS06495]

45. dCTP:cytidine 5'-phosphotransferase (rxn01705), EC 2.7.1.48
   dCTP + Cytidine <-> CMP + dCDP  (cytosol)
   Genes: COBRAProtein672 [GapFill]

46. (S)-Dihydroorotate:oxygen oxidoreductase (rxn01360), EC 1.3.3.1
   O2 + S-Dihydroorotate -> H2O2 + Orotate  (cytosol)
   Genes: COBRAProtein408 [PSHA_RS08180]

47. Cytidine-5'-monophosphate phosphohydrolase (rxn00363), EC 3.1.3.5
   H2O + CMP -> Phosphate + H+ + Cytidine  (cytosol)
   Genes: COBRAProtein50 [PSHA_RS16500] or COBRAProtein51 [PSHA_RS10695]

48. GTP:cytidine 5'-phosphotransferase (rxn00369), EC 2.7.1.48
   GTP + Cytidine <-> GDP + CMP  (cytosol)
   Genes: COBRAProtein82 [PSHA_RS15255]

49. Cytidine aminohydrolase (rxn01368), EC 3.5.4.5
   H2O + H+ + Cytidine -> NH3 + Uridine  (cytosol)
   Genes: COBRAProtein172 [PSHA_RS16360]

50. ATP:cytidine 5'-phosphotransferase (rxn00365), EC 2.7.1.48
   ATP + Cytidine <-> ADP + CMP  (cytosol)
   Genes: COBRAProtein82 [PSHA_RS15255]